One subsystem of C_beijerinckii_791 (DriesClose/Validation-PaRMMoSaHN), a genome-scale metabolic model of an organism or community that the file does not name: 13 reactions and 6 genes.

- H+ + Benzoylformate -> CO2 + Benzaldehyde in the cytosol. benzoylformate carboxy-lyase (benzaldehyde-forming) (EC 4.1.1.7), encoded by HFBJIN_01280.
- H2O + NAD + Benzaldehyde <-> 2 H+ + NADH + Benzoate in the cytosol. Benzaldehyde:NAD+ oxidoreductase (EC 1.2.1.29), encoded by HFBJIN_04055 or HFBJIN_10130 or HFBJIN_11770 or HFBJIN_13430 or HFBJIN_25270.
- H2O + NADP + Benzaldehyde <-> 2 H+ + NADPH + Benzoate in the cytosol. benzaldehyde:NADP+ oxidoreductase (EC 1.2.1.7), encoded by HFBJIN_10130.
- H+ + 4-Hydroxybenzoylformate -> CO2 + p-Hydroxybenzaldehyde in the cytosol. 4-Hydroxybenzoylformate carboxy-lyase (EC 4.1.1.7), encoded by HFBJIN_01280.
- H2O + NAD + p-Hydroxybenzaldehyde <-> 2 H+ + NADH + 4-Hydroxybenzoate in the cytosol. 4-hydroxybenzaldehyde:NAD+ oxidoreductase (EC 1.2.1.64), encoded by HFBJIN_04055 or HFBJIN_11770 or HFBJIN_13430 or HFBJIN_25270.
- H2O + NADP + p-Hydroxybenzaldehyde <-> 2 H+ + NADPH + 4-Hydroxybenzoate in the cytosol. 4-Hydroxybenzaldehyde:NADP+ oxidoreductase (EC 1.2.1.7), encoded by HFBJIN_10130.
- H2O + NADP + p-Tolualdehyde <-> 2 H+ + NADPH + Toluate in the cytosol. p-Methylbenzaldehyde:NADP+ oxidoreductase (EC 1.2.1.7), encoded by HFBJIN_04055 or HFBJIN_10130 or HFBJIN_11770 or HFBJIN_13430 or HFBJIN_25270.
- H2O + NAD + p-Tolualdehyde <-> 2 H+ + NADH + Toluate in the cytosol. Benzaldehyde dehydrogenase (EC 1.2.1.7), encoded by HFBJIN_10130.
- H2O + NADP + o-Tolualdehyde <-> 2 H+ + NADPH + o-Toluate in the cytosol. rxn03934 (EC 1.2.1.7), encoded by HFBJIN_04055 or HFBJIN_10130 or HFBJIN_11770 or HFBJIN_13430 or HFBJIN_25270.
- H2O + NADP + m-Tolualdehyde <-> 2 H+ + NADPH + m-toluate in the cytosol. rxn03935 (EC 1.2.1.7), encoded by HFBJIN_04055 or HFBJIN_10130 or HFBJIN_11770 or HFBJIN_13430 or HFBJIN_25270.
- H2O + NAD + m-Tolualdehyde <-> 2 H+ + NADH + m-toluate in the cytosol. Benzaldehyde dehydrogenase (EC 1.2.1.7), encoded by HFBJIN_10130.
- H2O + NADP + 3-Hydroxybenzaldehyde <-> 2 H+ + NADPH + 3-Hydroxybenzoate in the cytosol. 3-hydroxybenzaldehyde:NADP+ oxidoreductase (EC 1.2.1.7), encoded by HFBJIN_10130.
- H2O + NAD + 3-Hydroxybenzaldehyde <-> 2 H+ + NADH + 3-Hydroxybenzoate in the cytosol. 3-hydroxybenzaldehyde:NAD+ oxidoreductase (EC 1.2.1.64), encoded by HFBJIN_04055 or HFBJIN_11770 or HFBJIN_13430 or HFBJIN_25270.

Genes: HFBJIN_04055, HFBJIN_11770, HFBJIN_13430, HFBJIN_25270, HFBJIN_10130, HFBJIN_01280

Subsystem: mandelate degradation I